A KEGG organism pathway
Organism: Acetobacter pasteurianus IFO 3283-01-42C (Prokaryotes > Bacteria > Alphaproteobacteria > Acetobacter)
Projected from a reference pathway through KEGG orthologs, so not all of it need apply to this organism.

[Reactions]
* Nitrite => Ammonia. Ammonia + 3 NAD+ + 2 H2O <=> Nitrite + 3 NADH + 3 H+ (R00787, EC 1.7.1.15). Catalysed by nitrite reductase (NADH) large subunit: APA42C_42110.

The pathway described above: Nitrogen cycle - Acetobacter pasteurianus IFO 3283-01-42C
KEGG pathway apw01310
Class: Pathway map
